A KEGG organism pathway
Organism: Streptomyces vietnamensis (Prokaryotes > Bacteria > Actinomycetota > Streptomyces)
Derived from the reference map by orthology, which does not show that the pathway is active here.

## Reaction sequence 1 (genes listed for only part of it)
1. trans-Cinnamate => cis-3-(3-Carboxyethenyl)-3,5-cyclohexadiene-1,2-diol. trans-Cinnamate + Oxygen + NADH + H+ <=> cis-3-(3-Carboxyethenyl)-3,5-cyclohexadiene-1,2-diol + NAD+ (R06783, EC 1.14.12.19). Catalysed by 3-phenylpropionate/trans-cinnamate dioxygenase ferredoxin reductase component: SVTN_10235, SVTN_12215; 3-phenylpropionate/trans-cinnamate dioxygenase ferredoxin component: SVTN_09230, SVTN_36975.
2. cis-3-(3-Carboxyethenyl)-3,5-cyclohexadiene-1,2-diol => trans-2,3-Dihydroxycinnamate. Reaction R06785. No gene is listed for this step.
3. From the substrate of step 1: trans-Cinnamate => trans-3-Hydroxycinnamate. Reaction R06781. No gene is listed for this step.
4. trans-3-Hydroxycinnamate => trans-2,3-Dihydroxycinnamate. trans-3-Hydroxycinnamate + Oxygen + NADH + H+ <=> trans-2,3-Dihydroxycinnamate + H2O + NAD+ (R06787, EC 1.14.13.127). Catalysed by 3-(3-hydroxy-phenyl)propionate hydroxylase: SVTN_27840, SVTN_37810.
5. trans-2,3-Dihydroxycinnamate => 2-Hydroxy-6-ketononatrienedioate. Reaction R06788. No gene is listed for this step.
6. 2-Hydroxy-6-ketononatrienedioate => 2-Hydroxy-2,4-pentadienoate. Reaction R06789. No gene is listed for this step.
7. 2-Hydroxy-2,4-pentadienoate => 4-Hydroxy-2-oxopentanoate. 2-Hydroxy-2,4-pentadienoate + H2O <=> 4-Hydroxy-2-oxopentanoate (R02601, EC 4.2.1.80). Catalysed by 2-keto-4-pentenoate hydratase: SVTN_35855.
8. 4-Hydroxy-2-oxopentanoate => Acetaldehyde. Acetaldehyde + Pyruvate <=> 4-Hydroxy-2-oxopentanoate (R00750, EC 4.1.3.39). Catalysed by 4-hydroxy 2-oxovalerate aldolase: SVTN_17135, SVTN_35865.
9. Acetaldehyde => Acetyl-CoA. Acetaldehyde + CoA + NAD+ <=> Acetyl-CoA + NADH + H+ (R00228, EC 1.2.1.10). Catalysed by acetaldehyde dehydrogenase: SVTN_35860.

## Further reactions
  4-Methylbenzyl alcohol => p-Tolualdehyde. 4-Methylbenzyl alcohol + NAD+ <=> p-Tolualdehyde + NADH + H+ (R05282, EC 1.1.1.90). Catalysed by aryl-alcohol dehydrogenase: SVTN_36525.
  2-Methylbenzyl alcohol => 2-Methylbenzaldehyde. 2-Methylbenzyl alcohol + NAD+ <=> 2-Methylbenzaldehyde + NADH + H+ (R05348, EC 1.1.1.90). Catalysed by aryl-alcohol dehydrogenase: SVTN_36525.
  3-Methylbenzyl alcohol => 3-Methylbenzaldehyde. 3-Methylbenzyl alcohol + NAD+ <=> 3-Methylbenzaldehyde + NADH + H+ (R05347, EC 1.1.1.90). Catalysed by aryl-alcohol dehydrogenase: SVTN_36525.
  5-Carboxymethyl-2-hydroxymuconate <=> 5-Carboxy-2-oxohept-3-enedioate (R04379, EC 5.3.3.10). Catalysed by 5-carboxymethyl-2-hydroxymuconate isomerase: SVTN_10820.
  2-Oxo-2,3-dihydrofuran-5-acetate => 3-Oxoadipate. 2-Oxo-2,3-dihydrofuran-5-acetate + H2O <=> 3-Oxoadipate (R02991, EC 3.1.1.24). Catalysed by 3-oxoadipate enol-lactonase: SVTN_03020, SVTN_23515; 3-oxoadipate enol-lactonase / 4-carboxymuconolactone decarboxylase: SVTN_30530, SVTN_37100.
  Benzyl alcohol => Benzaldehyde. Benzyl alcohol + NAD+ <=> Benzaldehyde + NADH + H+ (R01763, EC 1.1.1.90). Catalysed by aryl-alcohol dehydrogenase: SVTN_36525.
  3,4-Dihydroxybenzoate => 3-Carboxy-cis,cis-muconate. 3,4-Dihydroxybenzoate + Oxygen <=> 3-Carboxy-cis,cis-muconate (R01631, EC 1.13.11.3). Catalysed by protocatechuate 3,4-dioxygenase, alpha subunit: SVTN_37090; protocatechuate 3,4-dioxygenase, beta subunit: SVTN_37085.
  3-Carboxy-cis,cis-muconate => 2-Carboxy-2,5-dihydro-5-oxofuran-2-acetate. 2-Carboxy-2,5-dihydro-5-oxofuran-2-acetate <=> 3-Carboxy-cis,cis-muconate (R03307, EC 5.5.1.2). Catalysed by 3-carboxy-cis,cis-muconate cycloisomerase: SVTN_37095.
  2-Carboxy-2,5-dihydro-5-oxofuran-2-acetate => 2-Oxo-2,3-dihydrofuran-5-acetate. 2-Carboxy-2,5-dihydro-5-oxofuran-2-acetate <=> 2-Oxo-2,3-dihydrofuran-5-acetate + CO2 (R03470, EC 4.1.1.44). Catalysed by 3-oxoadipate enol-lactonase / 4-carboxymuconolactone decarboxylase: SVTN_30530, SVTN_37100.
  4-Hydroxybenzoate => 3,4-Dihydroxybenzoate. 4-Hydroxybenzoate + Oxygen + NADPH + H+ <=> 3,4-Dihydroxybenzoate + NADP+ + H2O (R01298, EC 1.14.13.2). Catalysed by p-hydroxybenzoate 3-monooxygenase: SVTN_35190.
  Phenol => 4-Hydroxybenzoate. 4-Hydroxybenzoate <=> Phenol + CO2 (R01238, EC 4.1.1.61). Catalysed by flavin prenyltransferase: SVTN_16300.
  epsilon-Caprolactone => 6-Hydroxyhexanoic acid. epsilon-Caprolactone + H2O <=> 6-Hydroxyhexanoic acid (R03751, EC 3.1.1.17). Catalysed by gluconolactonase: SVTN_35080.
  Adipate semialdehyde => Adipate. Adipate semialdehyde + NADP+ + H2O <=> Adipate + NADPH + H+ (R05099, EC 1.2.1.4). Catalysed by NADP-dependent aldehyde dehydrogenase: SVTN_09040.
  4-Hydroxyphenylacetate => 3,4-Dihydroxyphenylacetate. 4-Hydroxyphenylacetate + Oxygen + NADH + H+ <=> 3,4-Dihydroxyphenylacetate + NAD+ + H2O (R02698, EC 1.14.14.9). Catalysed by 4-hydroxyphenylacetate 3-monooxygenase: SVTN_26250.
  3,4-Dihydroxy-9,10-secoandrosta-1,3,5(10)-triene-9,17-dione => 3-Hydroxy-5,9,17-trioxo-4,5:9,10-disecoandrosta-1(10),2-dien-4-oate. 3,4-Dihydroxy-9,10-secoandrosta-1,3,5(10)-triene-9,17-dione + Oxygen <=> 3-Hydroxy-5,9,17-trioxo-4,5:9,10-disecoandrosta-1(10),2-dien-4-oate (R04597, EC 1.13.11.25). Catalysed by 3,4-dihydroxy-9,10-secoandrosta-1,3,5(10)-triene-9,17-dione 4,5-dioxygenase: SVTN_35915.
  3-Hydroxy-5,9,17-trioxo-4,5:9,10-disecoandrosta-1(10),2-dien-4-oate => 3-[(3aS,4S,7aS)-7a-Methyl-1,5-dioxo-octahydro-1H-inden-4-yl]propanoate. 3-Hydroxy-5,9,17-trioxo-4,5:9,10-disecoandrosta-1(10),2-dien-4-oate + H2O <=> 3-[(3aS,4S,7aS)-7a-Methyl-1,5-dioxo-octahydro-1H-inden-4-yl]propanoate + (2Z,4Z)-2-Hydroxyhexa-2,4-dienoate (R09883, EC 3.7.1.17). Catalysed by 4,5:9,10-diseco-3-hydroxy-5,9,17-trioxoandrosta-1(10),2-diene-4-oate hydrolase: SVTN_35910.
  3-(3-Hydroxyphenyl)propanoic acid => 3-(2,3-Dihydroxyphenyl)propanoate. 3-(3-Hydroxyphenyl)propanoic acid + Oxygen + NADH + H+ <=> 3-(2,3-Dihydroxyphenyl)propanoate + H2O + NAD+ (R06786, EC 1.14.13.127). Catalysed by 3-(3-hydroxy-phenyl)propionate hydroxylase: SVTN_27840, SVTN_37810.
  Phenylpropanoate => cis-3-(Carboxy-ethyl)-3,5-cyclo-hexadiene-1,2-diol. Phenylpropanoate + Oxygen + NADH + H+ <=> cis-3-(Carboxy-ethyl)-3,5-cyclo-hexadiene-1,2-diol + NAD+ (R06782, EC 1.14.12.19). Catalysed by 3-phenylpropionate/trans-cinnamate dioxygenase ferredoxin reductase component: SVTN_10235, SVTN_12215; 3-phenylpropionate/trans-cinnamate dioxygenase ferredoxin component: SVTN_09230, SVTN_36975.
  1-Hydroxymethylnaphthalene => 1-Naphthaldehyde. 1-Hydroxymethylnaphthalene + NAD+ <=> 1-Naphthaldehyde + NADH + H+ (R06917, EC 1.1.1.1). Catalysed by S-(hydroxymethyl)glutathione dehydrogenase / alcohol dehydrogenase: SVTN_08075, SVTN_11240, SVTN_37385; alcohol dehydrogenase, propanol-preferring: SVTN_36135.
  (2-Naphthyl)methanol => 2-Naphthaldehyde. (2-Naphthyl)methanol + NAD+ <=> 2-Naphthaldehyde + NADH + H+ (R06927, EC 1.1.1.1). Catalysed by S-(hydroxymethyl)glutathione dehydrogenase / alcohol dehydrogenase: SVTN_08075, SVTN_11240, SVTN_37385; alcohol dehydrogenase, propanol-preferring: SVTN_36135.

This pathway is Degradation of aromatic compounds - Streptomyces vietnamensis.
KEGG pathway svt01220
Class: Pathway map
